One subsystem of Recon3D (esig626/Metabolic_Networks), a genome-scale metabolic model of Homo sapiens: 28 reactions and 19 genes.

1. GTP Cyclohydrolase I, Nuclear, EC 3.5.4.16
   H2O + GTP -> H+ + Formate + 7,8-Dihydroneopterin 3-Triphosphate  (nucleus)
   Genes: GCH1
   Evidence: PMID 10727395
   Note: The reaction involves hydrolysis of two C-N bonds and isomerization of the pentose unit; the recyclization may be non-enzymic

2. 6-Pyruvoyltetrahydropterin Synthase, Nuclear, EC 4.2.3.12
   7,8-Dihydroneopterin 3-Triphosphate -> Triphosphate + 6-Pyruvoyl-5,6,7,8-Tetrahydropterin  (nucleus)
   Genes: PTS
   Evidence: PMID 10727395
   Note: Formery EC 4.6.1.10; New EC 4.2.3.12 catalyses triphosphate elimination and an intramolecular redox reaction in the presence of Mg2+. It has been identified in human liver. The product is 6-pyruvoyltetrahydrobiopterin

3. Sepiapterin Reductase, Nuclear, EC 1.1.1.153
   2 H+ + 6-Pyruvoyl-5,6,7,8-Tetrahydropterin + 2 NADPH -> 2 NADP+ + 5,6,7,8-Tetrahydrobiopterin  (nucleus)
   Genes: SPR
   Evidence: PMID 10727395, 14729142

4. 2-Amino-4-Hydroxy-6- (Erythro-1, 2, 3-Trihydroxypropyl) Dihydropteridine Triphosphate 7, 8-8, 9-Dihydrolase, EC 3.5.4.16
   H2O + 7,8-Dihydroneopterin 3-Triphosphate -> 2,5-Diamino-6-(5-Triphosphoryl-3,4-Trihydroxy-2-Oxopentyl)- Amino-4-Oxopyrimidine  (nucleus)
   Genes: ECHS1 or EHHADH or HADHA
   Evidence: PMID 10727395

5. Tetrahydrobiopterin-4A-Carbinolamine Dehydratase, EC 4.2.1.96
   4A-Hydroxytetrahydrobiopterin -> H2O + 6,7-Dihydrobiopterin  (cytosol)
   Genes: PCBD1 or PCBD1
   Evidence: PMID 10727395
   Note: SAB  based on PMID 10727395

6. 6, 7-Dihydropteridine Reduction, EC 3.5.2.3
   5-Methyltetrahydrofolate + 6,7-Dihydrobiopterin -> H+ + 5,6,7,8-Tetrahydrobiopterin + 5,10-Methylenetetrahydrofolate  (cytosol)
   Evidence: PMID 3735413

7. L-Phenylalanine, Tetrahydrobiopterin:Oxygen Oxidoreductase (4-Hydroxylating) Phenylalanine, Tyrosine And Tryptophan Biosynthesis, EC 1.14.16.1
   Oxygen + 5,6,7,8-Tetrahydrobiopterin + L-Phenylalanine -> H2O + 6,7-Dihydrobiopterin + L-Tyrosine  (cytosol)
   Genes: PAH
   Evidence: PMID 3298976, 4074362

8. 6, 7-Dihydropteridine Reductase, EC 1.5.1.34
   H+ + NADH + 6,7-Dihydrobiopterin -> NAD+ + 5,6,7,8-Tetrahydrobiopterin  (cytosol)
   Genes: QDPR
   Evidence: PMID 10727395

9. L-Tryptophan, Tetrahydrobiopterin:Oxygen Oxidoreductase (5-Hydroxylating), EC 1.14.16.4
   Oxygen + 5,6,7,8-Tetrahydrobiopterin + L-Tryptophan -> H2O + 5-Hydroxy-L-Tryptophan + 6,7-Dihydrobiopterin  (cytosol)
   Genes: TPH1 or TPH2

10. NADPH:6, 7-Dihydropteridine Oxidoreductase Ec:1.5.1.34
   H+ + NADPH + 6,7-Dihydrobiopterin -> NADP+ + 5,6,7,8-Tetrahydrobiopterin  (cytosol)
   Genes: QDPR
   Evidence: PMID 7317032

11. GTP 7, 8-8, 9-Dihydrolase, EC 3.5.4.16
   H2O + GTP -> Formamidopyrimidine Nucleoside Triphosphate  (cytosol)
   Genes: GCH1
   Evidence: PMID 10727395

12. GTP 7, 8-8, 9-Dihydrolase, EC 3.5.4.16
   H2O + GTP -> Formamidopyrimidine Nucleoside Triphosphate  (nucleus)
   Genes: GCH1
   Evidence: PMID 10727395

13. Formamidopyrimidine Nucleoside Triphosphate 7, 8-8, 9-Dihydrolase, EC 3.5.4.16
   H2O + Formamidopyrimidine Nucleoside Triphosphate -> H+ + Formate + 2,5-Diaminopyrimidine Nucleoside Triphosphate  (nucleus)
   Genes: ECHS1 or EHHADH or HADHA
   Evidence: PMID 10727395

14. GTP 7, 8-8, 9-Dihydrolase, EC 3.5.4.16
   2,5-Diaminopyrimidine Nucleoside Triphosphate -> 2,5-Diamino-6-(5-Triphosphoryl-3,4-Trihydroxy-2-Oxopentyl)- Amino-4-Oxopyrimidine  (nucleus)
   Genes: EHHADH or HADH or HADHA or HSD17B10 or HSD17B4
   Evidence: PMID 10727395

15. GTP 7, 8-8, 9-Dihydrolase, EC 3.5.4.16
   2,5-Diaminopyrimidine Nucleoside Triphosphate -> 2,5-Diamino-6-(5-Triphosphoryl-3,4-Trihydroxy-2-Oxopentyl)- Amino-4-Oxopyrimidine  (cytosol)
   Genes: GCH1
   Evidence: PMID 10727395

16. 4A-Hydroxytetrahydrobiopterin Dehydratase, EC 4.2.1.96
   4A-Hydroxytetrahydrobiopterin <-> H2O + Quinonoid Dihydrobiopterin  (cytosol)
   Evidence: PMID 10727395, 1355046, 1988938

17. RE2660, EC 3.2.1.31
   O2-4A-Cyclic-Tetrahydrobiopterin <-> Quinonoid Dihydrobiopterin  (cytosol)
   Evidence: PMID 9647871

18. 4A-Hydroxytetrahydrobiopterin Dehydratase, EC 4.2.1.96
   4A-Hydroxytetrahydrobiopterin <-> H2O + Quinonoid Dihydrobiopterin  (nucleus)
   Genes: PCBD1 or PCBD2
   Evidence: PMID 10727395, 1355046, 1988938

19. 4A-Hydroxytetrahydrobiopterin Dehydratase, EC 4.2.1.96
   O2-4A-Cyclic-Tetrahydrobiopterin <-> Quinonoid Dihydrobiopterin  (nucleus)
   Genes: PCBD1 or PCBD2
   Evidence: PMID 8921004

20. 4A-Hydroxytetrahydrobiopterin Dehydratase, EC 4.2.1.96
   4A-Hydroxytetrahydrobiopterin <-> H2O + O2-4A-Cyclic-Tetrahydrobiopterin  (cytosol)
   Evidence: PMID 10727395, 8921004

21. 4A-Hydroxytetrahydrobiopterin Dehydratase, EC 4.2.1.96
   4A-Hydroxytetrahydrobiopterin <-> H2O + O2-4A-Cyclic-Tetrahydrobiopterin  (nucleus)
   Genes: PCBD1 or PCBD2
   Evidence: PMID 10727395, 8921004

22. GTP Cyclohydrolase I, EC 3.5.4.16
   H2O + GTP -> H+ + Formate + 7,8-Dihydroneopterin 3-Triphosphate  (cytosol)
   Genes: GCH1
   Evidence: PMID 10727395
   Note: The reaction involves hydrolysis of two C-N bonds and isomerization of the pentose unit; the recyclization may be non-enzymic

23. 6-Pyruvoyltetrahydropterin Synthase, EC 4.2.3.12
   7,8-Dihydroneopterin 3-Triphosphate -> Triphosphate + 6-Pyruvoyl-5,6,7,8-Tetrahydropterin  (cytosol)
   Genes: PTS
   Evidence: PMID 10727395
   Note: Formery EC 4.6.1.10; New EC 4.2.3.12 catalyses triphosphate elimination and an intramolecular redox reaction in the presence of Mg2+. It has been identified in human liver. The product is 6-pyruvoyltetrahydrobiopterin

24. Sepiapterin Reductase, EC 1.1.1.153
   2 H+ + 2 NADPH + 6-Pyruvoyl-5,6,7,8-Tetrahydropterin -> 2 NADP+ + 5,6,7,8-Tetrahydrobiopterin  (cytosol)
   Genes: SPR
   Evidence: PMID 10727395

25. 6-Lactoyl-5, 6, 7, 8-Tetrahydropterin:NADP+ 2-Oxidoreductase, EC 1.1.1.220
   H+ + NADPH + 6-Pyruvoyl-5,6,7,8-Tetrahydropterin -> NADP+ + 6-Lactoyl-5,6,7,8-Tetrahydropterin  (cytosol)
   Genes: SPR
   Evidence: PMID 1883349, 2511841

26. Tetrahydrobiopterin:NADP+ Oxidoreductase, EC 1.1.1.153
   H+ + NADPH + 6-Lactoyl-5,6,7,8-Tetrahydropterin -> NADP+ + 5,6,7,8-Tetrahydrobiopterin  (cytosol)
   Genes: SPR
   Evidence: PMID 1883349

27. 2-Amino-4-Hydroxy-6- (Erythro-1, 2, 3-Trihydroxypropyl) Dihydropteridine Triphosphate 7, 8-8, 9-Dihydrolase, EC 3.5.4.16
   H2O + 7,8-Dihydroneopterin 3-Triphosphate -> 2,5-Diamino-6-(5-Triphosphoryl-3,4-Trihydroxy-2-Oxopentyl)- Amino-4-Oxopyrimidine  (cytosol)
   Genes: GCH1
   Evidence: PMID 10727395

28. 2-Amino-4-Hydroxy-6- (Erythro-1, 2, 3-Trihydroxypropyl) Dihydropteridine Triphosphate Phosphohydrolase (Alkaline Optimum), EC 3.1.3.1
   3 H2O + 7,8-Dihydroneopterin 3-Triphosphate -> 2 H+ + 3 Orthophosphate + Dihydroneopterin  (cytosol)
   Genes: ALPL or ALPP or ALPG or ALPI
   Evidence: PMID 1730777

Subsystem: Tetrahydrobiopterin metabolism